Reactions with no subsystem in Klebsiella pneumoniae VAKPC297
Subsystem of AGORA2 Klebsiella pneumoniae VAKPC297, a genome-scale metabolic model of Klebsiella pneumoniae VAKPC297, version 2.01. It holds 1 reaction.

- 0.0030965 10-Formyltetrahydrofolate + 0.0030965 2-Demethylmenaquinone 8 + 0.0030965 5-Methyltetrahydrofolate + 0.0030965 acyl carrier protein + 0.025011 Peptidoglycan polymer (n subunits) + 0.0030965 Adenosylcobalamin + 0.42793 L-alanine + 0.0030965 S-Adenosyl-L-methionine + 0.2467 L-arginine + 0.20083 L-asparagine + 0.20083 L-aspartate + 40.1102 ATP + 0.0030965 calcium(2+) + 0.0030965 Chloride + 0.010648 cardiolipin (tetraoctadecanoyl, n-C18:0) + 0.010648 cardiolipin (14-methyl-hexadecanoyl, anteiso-C17) + 0.010648 cardiolipin (15-methyl-hexadecanoyl, iso-C17) + 0.0030965 CoA + 0.0030965 Co2+ + 0.025011 core oligosaccharide lipid A + 0.084104 CTP + 0.0030965 Cu2+ + 0.076147 L-cysteine + 0.013745 dATP + 0.018294 dCTP + 0.018294 dGTP + DNA replication + 0.02504 dTDP-L-rhamnose + 0.013745 dTTP + 0.0030965 FAD + 0.0030965 Fe2+ + 0.0030965 Fe3+ + 0.21909 L-glutamine + 0.21909 L-glutamate + 0.50987 Glycine + 0.0030965 Reduced glutathione + 0.13541 GTP + 35.5403 H2O + 0.079264 L-histidine + 0.2418 L-isoleucine + 0.0030965 potassium + 0.02504 KDO(2)-lipid IV(A) with laurate + 0.37539 L-leucine + 0.28544 L-lysine + 0.1278 L-methionine + 0.0030965 magnesium + 0.0030965 Mn2+ + 0.0030965 Menaquinone 8 + 0.0030965 NAD+ + 0.0030965 NADP+ + 0.010648 phosphatidylethanolamine (dioctadecanoyl, n-C18:0) + 0.010648 Phosphatidylethanolamine (14-methyl-hexadecanoyl, anteiso-C17) + 0.010648 Phosphatidylethanolamine (15-methyl-hexadecanoyl, iso-C17) + 0.010648 Phosphatidylglycerol (dioctadecanoyl, n-C18:0) + 0.010648 Phosphatidylglycerol (14-methyl-hexadecanoyl, anteiso-C17) + 0.010648 Phosphatidylglycerol (15-methyl-hexadecanoyl, iso-C17) + 0.15452 L-phenylalanine + 0.0030965 Protoheme + 0.18435 L-proline + Protein biosynthesis + 0.0030965 Putrescine + 0.0030965 Pyridoxal 5-phosphate + 0.0030965 Ubiquinone-8 + 0.0030965 Riboflavin + RNA transcription + 0.17946 L-serine + 0.0030965 Siroheme + 0.0030965 sulfate + 0.0030965 Spermidine + 0.0030965 5,6,7,8-Tetrahydrofolate + 0.0030965 Thiamine diphosphate + 0.21107 L-threonine + 0.047202 L-tryptophan + 0.12068 L-tyrosine + 0.025011 Undecaprenyl diphosphate + 0.090832 UTP + 0.35223 L-valine + 0.0030965 Zinc → 0.025011 Peptidoglycan polymer (n-1 subunits) + 40 ADP + 0.0030965 apoprotein + Produced biomass + 0.0030965 Cobinamide + 0.0030965 5,6-Dimethylbenzimidazole + 40 H+ + 39.9969 phosphate + 0.4846 Diphosphate in the cytoplasm. bio1, no gene assigned.